Reactions with no subsystem in Ruminococcus albus 7 DSM 20455
Subsystem of EMBL GEMs Ruminococcus albus 7 DSM 20455, a genome-scale metabolic model of Ruminococcus albus 7 DSM 20455. It holds 16 reactions and 15 genes.

1. Alcohol dehydrogenase (propanol) (ALCD3), EC 1.1.1.202
   NAD+ + 1-Propanol <=> H+ + NADH + Propanal  (cytosol)
   Genes: WP_013499690.1

2. LL-diaminopimelate aminotransferase (DAPNH4T), EC 2.6.1.83
   LL-2,6-Diaminoheptanedioate + 2-Oxoglutarate => L-Glutamate + H+ + H2O + 2,3,4,5-Tetrahydrodipicolinate  (cytosol)
   Genes: WP_013498154.1

3. Biomass reaction (Growth)
   0.000215957 10-Formyltetrahydrofolate + 0.497466 L-Alanine + 0.000215957 S-Adenosyl-L-methionine + 0.286451 L-Arginine + 0.233442 L-Asparagine + 0.233442 L-Aspartate + 52.4155 ATP + 0.00504062 Calcium + 0.00504062 Chloride + 0.000557809 CoA + 9.68419e-05 Co2+ + 0.129292 CTP + 0.000686609 Cu2+ + 0.0886878 L-Cysteine + 0.0253397 DATP + 0.0261638 DCTP + 0.0261638 DGTP + 0.0253397 DTTP + 0.000215957 FAD + 0.00650293 Fe2+ + 0.00756142 Fe3+ + 0.254849 L-Glutamine + 0.254849 L-Glutamate + 0.59329 Glycine + 0.208303 GTP + 47.0666 H2O + 0.0917461 L-Histidine + 0.281354 L-Isoleucine + 0.189029 Potassium + 0.436303 L-Leucine + 0.332324 L-Lysine + 0.148832 L-Methionine + 0.00840103 Magnesium + 0.000215957 5,10-Methylenetetrahydrofolate + 0.000669178 Mn2+ + 9.68419e-05 Menaquinol 8 + 0.00177318 NAD+ + 0.000432883 NADP+ + 0.179414 L-Phenylalanine + 0.214074 L-Proline + 0.000215957 Pyridoxal 5'-phosphate + 0.000215957 Riboflavin + 0.208977 L-Serine + 0.004201 Sulfate + 0.000215957 5,6,7,8-Tetrahydrofolate + 0.000215957 Thiamine diphosphate + 0.245675 L-Threonine + 0.0550478 L-Tryptophan + 0.133541 L-Tyrosine + 0.0968419 Undecaprenyl-diphospho-N-acetylmuramoyl-(N-acetylglucosamine)-L-ala-D-glu-meso-2,6-diaminopimeloyl-D-ala-D-ala + 0.139553 UTP + 0.409798 L-Valine + 0.000330231 Zinc => 52.2462 ADP + 52.2462 H+ + 52.242 Phosphate + 0.749462 Diphosphate  (cytosol)

4. Glutathione peroxidase (GTHPe_1)
   Oxidized glutathione + 2 H2O <=> 2 Reduced glutathione + Hydrogen peroxide  (extracellular space)
   Genes: WP_013497356.1

5. 3 hydroxyacyl CoA dehydrogenase  acetoacetyl CoA (HACD1_2)
   Acetoacetyl-CoA + H+ + NADH <=> NAD+ + S 3 Hydroxybutyryl CoA  (cytosol)

6. 3 hydroxyacyl CoA dehydratase  3 hydroxybutanoyl CoA (ECOAH1_2)
   S 3 Hydroxybutyryl CoA <=> Crotonoyl-CoA + H2O  (cytosol)
   Genes: WP_013498586.1

7. Acetohydroxy acid isomeroreductase (KARA1i), EC 1.1.1.86
   (S)-2-Acetolactate + H+ + NADPH => (R)-2,3-Dihydroxy-3-methylbutanoate + NADP+  (cytosol)
   Genes: WP_013497242.1

8. NADH peroxidase (NADHPO), EC 1.11.1.1
   H+ + Hydrogen peroxide + NADH => 2 H2O + NAD+  (cytosol)

9. NADH oxidase (NOX), EC 1.6.3.3
   H+ + NADH + O2 => Hydrogen peroxide + NAD+  (cytosol)
   Genes: WP_013483739.1 and WP_013483740.1

10. OP4ENH3, EC 4.2.1.80
   H2O + 2-Oxopent-4-enoate => 4-Hydroxy-2-oxopentanoate  (cytosol)

11. Phosphoglycerate mutase (PGM_1), EC 5.4.2.12
   3-Phospho-D-glycerate <=> D-Glycerate 2-phosphate  (cytosol)
   Genes: WP_013496843.1

12. SCYSSL (SCYSSL_1)
   2 Reduced glutathione + S-Sulfo-L-cysteine <=> L-Cysteine + Oxidized glutathione + H+ + Sulfite  (cytosol)

13. Cysteine lyase (nadph) (CYSLY3)
   L-Cysteine + H+ + NADPH => L-Alanine + Hydrogen sulfide + NADP+  (cytosol)
   Genes: WP_013497730.1

14. Ferredoxin : nadp reductase (FRNDPR2r_1)
   H+ + NADH + 2 NADP+ + Ferredoxin (reduced form 4:2) => NAD+ + 2 NADPH + Ferredoxin (oxidized form 4:2)  (cytosol)
   Genes: WP_013498657.1

15. Pyruvate synthase (POR_2)
   CoA + Pyruvate + Ferredoxin (oxidized form 4:2) <=> Acetyl-CoA + CO2 + H+ + Ferredoxin (reduced form 4:2)  (cytosol)
   Genes: WP_013496796.1

16. Nitrogenase (NIT1b_1)
   16 ATP + 16 H2O + 4 Ferredoxin (reduced form 4:2) + Nitrogen => 16 ADP + 6 H+ + H2 + 2 Ammonium + 16 Phosphate + 4 Ferredoxin (oxidized form 4:2)  (cytosol)
   Genes: (WP_002851636.1 and WP_013497265.1 and WP_013497266.1) or (WP_002851636.1 and WP_013497266.1 and WP_013497288.1)

Genes: WP_013499690.1, WP_013497730.1, WP_013498154.1, WP_013498586.1, WP_013498657.1, WP_013497356.1, WP_013497242.1, WP_002851636.1, WP_013497265.1, WP_013497266.1, WP_013497288.1, WP_013483739.1, WP_013483740.1, WP_013496843.1, WP_013496796.1